A KEGG organism pathway
Organism: Xanthomonas citri subsp. citri 306 (Prokaryotes > Bacteria > other Gammaproteobacteria > Xanthomonas)
Genes are placed on KEGG's reference pathway by orthology. The organism may not use every step.

[Reactions]
- 2-Hydroxy-2,4-pentadienoate => 4-Hydroxy-2-oxopentanoate. 2-Hydroxy-2,4-pentadienoate + H2O <=> 4-Hydroxy-2-oxopentanoate (R02601, EC 4.2.1.80). Catalysed by 2-keto-4-pentenoate hydratase: J151_00278.
- trans-Cinnamate => cis-3-(3-Carboxyethenyl)-3,5-cyclohexadiene-1,2-diol. trans-Cinnamate + Oxygen + NADH + H+ <=> cis-3-(3-Carboxyethenyl)-3,5-cyclohexadiene-1,2-diol + NAD+ (R06783, EC 1.14.12.19). Catalysed by 3-phenylpropionate/trans-cinnamate dioxygenase ferredoxin component: J151_03125.
- p-Tolualdehyde => Toluate. p-Tolualdehyde + NADP+ + H2O <=> Toluate + NADPH + H+ (R05289, EC 1.2.1.28). Catalysed by benzaldehyde dehydrogenase (NAD): J151_00475.
- 2-Methylbenzaldehyde => o-Toluate. 2-Methylbenzaldehyde + NADP+ + H2O <=> o-Toluate + NADPH + H+ (R05663, EC 1.2.1.28). Catalysed by benzaldehyde dehydrogenase (NAD): J151_00475.
- 3-Methylbenzaldehyde => m-Methylbenzoate. 3-Methylbenzaldehyde + NADP+ + H2O <=> m-Methylbenzoate + NADPH + H+ (R05664, EC 1.2.1.28). Catalysed by benzaldehyde dehydrogenase (NAD): J151_00475.
- 2-Oxo-2,3-dihydrofuran-5-acetate => 3-Oxoadipate. 2-Oxo-2,3-dihydrofuran-5-acetate + H2O <=> 3-Oxoadipate (R02991, EC 3.1.1.24). Catalysed by 3-oxoadipate enol-lactonase: J151_00492.
- Benzaldehyde => Benzoate. Benzaldehyde + NAD+ + H2O <=> Benzoate + NADH + H+ (R01419, EC 1.2.1.28). Catalysed by benzaldehyde dehydrogenase (NAD): J151_00475.
- 3,4-Dihydroxybenzoate => 3-Carboxy-cis,cis-muconate. 3,4-Dihydroxybenzoate + Oxygen <=> 3-Carboxy-cis,cis-muconate (R01631, EC 1.13.11.3). Catalysed by protocatechuate 3,4-dioxygenase, alpha subunit: J151_00490; protocatechuate 3,4-dioxygenase, beta subunit: J151_00489.
- 3-Carboxy-cis,cis-muconate => 2-Carboxy-2,5-dihydro-5-oxofuran-2-acetate. 2-Carboxy-2,5-dihydro-5-oxofuran-2-acetate <=> 3-Carboxy-cis,cis-muconate (R03307, EC 5.5.1.2). Catalysed by 3-carboxy-cis,cis-muconate cycloisomerase: J151_00491.
- 2-Carboxy-2,5-dihydro-5-oxofuran-2-acetate => 2-Oxo-2,3-dihydrofuran-5-acetate. 2-Carboxy-2,5-dihydro-5-oxofuran-2-acetate <=> 2-Oxo-2,3-dihydrofuran-5-acetate + CO2 (R03470, EC 4.1.1.44). Catalysed by 4-carboxymuconolactone decarboxylase: J151_00493.
- 4-Hydroxybenzoate => 3,4-Dihydroxybenzoate. 4-Hydroxybenzoate + Oxygen + NADPH + H+ <=> 3,4-Dihydroxybenzoate + NADP+ + H2O (R01298, EC 1.14.13.2). Catalysed by p-hydroxybenzoate 3-monooxygenase: J151_00477.
- 3-Hydroxybenzaldehyde => 3-Hydroxybenzoate. 3-Hydroxybenzaldehyde + NAD+ + H2O <=> 3-Hydroxybenzoate + NADH + H+ (R07667, EC 1.2.1.28). Catalysed by benzaldehyde dehydrogenase (NAD): J151_00475.
- epsilon-Caprolactone => 6-Hydroxyhexanoic acid. epsilon-Caprolactone + H2O <=> 6-Hydroxyhexanoic acid (R03751, EC 3.1.1.17). Catalysed by gluconolactonase: J151_00670, J151_04429.
- Phenylpropanoate => cis-3-(Carboxy-ethyl)-3,5-cyclo-hexadiene-1,2-diol. Phenylpropanoate + Oxygen + NADH + H+ <=> cis-3-(Carboxy-ethyl)-3,5-cyclo-hexadiene-1,2-diol + NAD+ (R06782, EC 1.14.12.19). Catalysed by 3-phenylpropionate/trans-cinnamate dioxygenase ferredoxin component: J151_03125.
- 1-Hydroxymethylnaphthalene => 1-Naphthaldehyde. 1-Hydroxymethylnaphthalene + NAD+ <=> 1-Naphthaldehyde + NADH + H+ (R06917, EC 1.1.1.1). Catalysed by S-(hydroxymethyl)glutathione dehydrogenase / alcohol dehydrogenase: J151_00773, J151_00857; alcohol dehydrogenase, propanol-preferring: J151_03008.
- (2-Naphthyl)methanol => 2-Naphthaldehyde. (2-Naphthyl)methanol + NAD+ <=> 2-Naphthaldehyde + NADH + H+ (R06927, EC 1.1.1.1). Catalysed by S-(hydroxymethyl)glutathione dehydrogenase / alcohol dehydrogenase: J151_00773, J151_00857; alcohol dehydrogenase, propanol-preferring: J151_03008.

Name of this pathway: Degradation of aromatic compounds - Xanthomonas citri subsp. citri 306
KEGG pathway xct01220
Class: Pathway map
